sucrose degradation IV (sucrose phosphorylase) in an organism or community that the file does not name
Subsystem of Cobra5gb1_test_2_1_04_06 (yanfenfu/model_5G), a genome-scale metabolic model of an organism or community that the file does not name. It holds 4 reactions and 3 genes.

1. glucose-6-phosphate 1-epimerase (G6PI_1), EC 5.1.3.15
   D-glucose 6-phosphate <-> alpha-D-glucose 6-phosphate  (cytoplasm)

2. phosphoglucomutase (PGMT), EC 5.4.2.2
   alpha-D-glucose 6-phosphate -> alpha-D-glucose 1-phosphate  (cytoplasm)
   Genes: (METBU_RS0114625) or (METBU_RS0102340)

3. sucrose phosphorylase (SPL), EC 2.4.1.7
   alpha-D-glucose 1-phosphate + beta-D-fructofuranose -> phosphate + sucrose  (cytoplasm)
   Genes: METBU_RS0107445

4. atp:d-fructose 6-phosphotransferase (ABFPT), EC 2.7.1.4
   ATP + beta-D-fructofuranose <-> H+ + D-fructose 6-phosphate + ADP  (cytoplasm)